# Lipoic acid metabolism - Chlamydia psittaci 08DC60
KEGG pathway cht00785
Organism: Chlamydia psittaci 08DC60 (Prokaryotes > Bacteria > Chlamydiota > Chlamydia)
Genes are placed on KEGG's reference pathway by orthology. The organism may not use every step.
Class: Metabolism > Metabolism of cofactors and vitamins

[Pyruvate oxidation, pyruvate => acetyl-CoA (module M00307, complete in this genome)]
1. Pyruvate + Thiamin diphosphate => 2-(alpha-Hydroxyethyl)thiamine diphosphate. Pyruvate + Thiamin diphosphate <=> 2-(alpha-Hydroxyethyl)thiamine diphosphate + CO2 (R00014, EC 1.2.4.1). Catalysed by pyruvate dehydrogenase E1 component subunit alpha: pdhA (CPS0D_0524); pyruvate dehydrogenase E1 component subunit beta: CPS0D_0523.
2. 2-(alpha-Hydroxyethyl)thiamine diphosphate + Enzyme N6-(lipoyl)lysine <=> [Dihydrolipoyllysine-residue acetyltransferase] S-acetyldihydrolipoyllysine + Thiamin diphosphate (R03270, EC 1.2.4.1). Catalysed by pyruvate dehydrogenase E1 component subunit alpha: pdhA; pyruvate dehydrogenase E1 component subunit beta: CPS0D_0523.
3. [Dihydrolipoyllysine-residue acetyltransferase] S-acetyldihydrolipoyllysine => Acetyl-CoA + Enzyme N6-(dihydrolipoyl)lysine. Acetyl-CoA + Enzyme N6-(dihydrolipoyl)lysine <=> CoA + [Dihydrolipoyllysine-residue acetyltransferase] S-acetyldihydrolipoyllysine (R02569, EC 2.3.1.12). Catalysed by pyruvate dehydrogenase E2 component (dihydrolipoyllysine-residue acetyltransferase): CPS0D_0522.
* Alternative to steps 1-3: Pyruvate => Acetyl-CoA. Pyruvate + CoA + NAD+ <=> Acetyl-CoA + CO2 + NADH + H+ (R00209, EC 1.2.1.104). Catalysed by pyruvate dehydrogenase E1 component subunit alpha: pdhA; pyruvate dehydrogenase E1 component subunit beta: CPS0D_0523; dihydrolipoyl dehydrogenase: lpdA (CPS0D_1006); pyruvate dehydrogenase E2 component (dihydrolipoyllysine-residue acetyltransferase): CPS0D_0522.
4. Enzyme N6-(dihydrolipoyl)lysine <=> Enzyme N6-(lipoyl)lysine. Enzyme N6-(dihydrolipoyl)lysine + NAD+ <=> Enzyme N6-(lipoyl)lysine + NADH + H+ (R07618, EC 1.8.1.4). Catalysed by dihydrolipoyl dehydrogenase: lpdA.

[Lipoic acid biosynthesis, plants and bacteria, octanoyl-ACP => dihydrolipoyl-E2/H (module M00881, partly present)]
1. Octanoyl-[acp] => [Lipoyl-carrier protein E2]-N6-octanoyl-L-lysine. Reaction R12427. No gene is listed for this step.
2. [Lipoyl-carrier protein E2]-N6-octanoyl-L-lysine => Enzyme N6-(dihydrolipoyl)lysine. [Lipoyl-carrier protein E2]-N6-octanoyl-L-lysine + [Fe-S] cluster scaffold protein carrying a [4Fe-4S]2+ cluster + 2 S-Adenosyl-L-methionine + 2 Reduced [2Fe-2S] ferredoxin + 8 H+ <=> Enzyme N6-(dihydrolipoyl)lysine + [Fe-S] cluster scaffold protein + 2 Hydrogen sulfide + 4 Fe2+ + 2 L-Methionine + 2 5'-Deoxyadenosine + 2 Oxidized [2Fe-2S] ferredoxin (R12423, EC 2.8.1.8). Catalysed by lipoyl synthase: lipA (CPS0D_1007).
3. From the substrate of step 1: Octanoyl-[acp] => [Glycine cleavage system H]-N6-octanoyl-L-lysine. Reaction R12428. No gene is listed for this step.
4. [Glycine cleavage system H]-N6-octanoyl-L-lysine => Dihydrolipoylprotein. [Glycine cleavage system H]-N6-octanoyl-L-lysine + [Fe-S] cluster scaffold protein carrying a [4Fe-4S]2+ cluster + 2 S-Adenosyl-L-methionine + 2 Reduced [2Fe-2S] ferredoxin + 8 H+ <=> Dihydrolipoylprotein + [Fe-S] cluster scaffold protein + 2 Hydrogen sulfide + 4 Fe2+ + 2 L-Methionine + 2 5'-Deoxyadenosine + 2 Oxidized [2Fe-2S] ferredoxin (R12424, EC 2.8.1.8). Catalysed by lipoyl synthase: lipA.

[Further reactions]
* Dihydrolipoylprotein <=> Lipoylprotein. Dihydrolipoylprotein + NAD+ <=> Lipoylprotein + NADH + H+ (R03815, EC 1.8.1.4). Catalysed by dihydrolipoyl dehydrogenase: lpdA.
* 2-Oxoglutarate + Thiamin diphosphate => 3-Carboxy-1-hydroxypropyl-ThPP. 2-Oxoglutarate + Thiamin diphosphate <=> 3-Carboxy-1-hydroxypropyl-ThPP + CO2 (R00621, EC 1.2.4.2). Catalysed by 2-oxoglutarate dehydrogenase E1 component: sucA (CPS0D_0461).
* 3-Carboxy-1-hydroxypropyl-ThPP + Enzyme N6-(lipoyl)lysine <=> [Dihydrolipoyllysine-residue succinyltransferase] S-succinyldihydrolipoyllysine + Thiamin diphosphate (R03316, EC 1.2.4.2). Catalysed by 2-oxoglutarate dehydrogenase E1 component: sucA.
* Links Thiamin diphosphate + 3-Methyl-2-oxobutanoic acid and 2-Methyl-1-hydroxypropyl-ThPP. 3-Methyl-2-oxobutanoic acid + Thiamin diphosphate <=> 2-Methyl-1-hydroxypropyl-ThPP + CO2 (R07599, EC 1.2.4.4). Catalysed by 2-oxoisovalerate dehydrogenase E1 component: CPS0D_0364.
* Links 2-Methyl-1-hydroxypropyl-ThPP + Enzyme N6-(lipoyl)lysine and Thiamin diphosphate + [Dihydrolipoyllysine-residue (2-methylpropanoyl)transferase] S-(2-methylpropanoyl)dihydrolipoyllysine. 2-Methyl-1-hydroxypropyl-ThPP + Enzyme N6-(lipoyl)lysine <=> [Dihydrolipoyllysine-residue (2-methylpropanoyl)transferase] S-(2-methylpropanoyl)dihydrolipoyllysine + Thiamin diphosphate (R07600, EC 1.2.4.4). Catalysed by 2-oxoisovalerate dehydrogenase E1 component: CPS0D_0364.
* Links Thiamin diphosphate + 4-Methyl-2-oxopentanoate and 3-Methyl-1-hydroxybutyl-ThPP. 4-Methyl-2-oxopentanoate + Thiamin diphosphate <=> 3-Methyl-1-hydroxybutyl-ThPP + CO2 (R07601, EC 1.2.4.4). Catalysed by 2-oxoisovalerate dehydrogenase E1 component: CPS0D_0364.
* Links 3-Methyl-1-hydroxybutyl-ThPP + Enzyme N6-(lipoyl)lysine and Thiamin diphosphate + [Dihydrolipoyllysine-residue (2-methylpropanoyl)transferase] S-(3-methylbutanoyl)dihydrolipoyllysine. 3-Methyl-1-hydroxybutyl-ThPP + Enzyme N6-(lipoyl)lysine <=> [Dihydrolipoyllysine-residue (2-methylpropanoyl)transferase] S-(3-methylbutanoyl)dihydrolipoyllysine + Thiamin diphosphate (R07602, EC 1.2.4.4). Catalysed by 2-oxoisovalerate dehydrogenase E1 component: CPS0D_0364.
* Links Thiamin diphosphate + (S)-3-Methyl-2-oxopentanoic acid and 2-Methyl-1-hydroxybutyl-ThPP. (S)-3-Methyl-2-oxopentanoic acid + Thiamin diphosphate <=> 2-Methyl-1-hydroxybutyl-ThPP + CO2 (R07603, EC 1.2.4.4). Catalysed by 2-oxoisovalerate dehydrogenase E1 component: CPS0D_0364.
* Links 2-Methyl-1-hydroxybutyl-ThPP + Enzyme N6-(lipoyl)lysine and Thiamin diphosphate + [Dihydrolipoyllysine-residue (2-methylpropanoyl)transferase] S-(2-methylbutanoyl)dihydrolipoyllysine. 2-Methyl-1-hydroxybutyl-ThPP + Enzyme N6-(lipoyl)lysine <=> [Dihydrolipoyllysine-residue (2-methylpropanoyl)transferase] S-(2-methylbutanoyl)dihydrolipoyllysine + Thiamin diphosphate (R07604, EC 1.2.4.4). Catalysed by 2-oxoisovalerate dehydrogenase E1 component: CPS0D_0364.
* [Dihydrolipoyllysine-residue succinyltransferase] S-glutaryldihydrolipoyllysine => Enzyme N6-(dihydrolipoyl)lysine + Glutaryl-CoA. Glutaryl-CoA + Enzyme N6-(dihydrolipoyl)lysine <=> CoA + [Dihydrolipoyllysine-residue succinyltransferase] S-glutaryldihydrolipoyllysine (R02571, EC 2.3.1.61). Catalysed by 2-oxoglutarate dehydrogenase E2 component (dihydrolipoamide succinyltransferase): CPS0D_0247, sucB (CPS0D_0462).
* [Dihydrolipoyllysine-residue succinyltransferase] S-succinyldihydrolipoyllysine => Succinyl-CoA + Enzyme N6-(dihydrolipoyl)lysine. Succinyl-CoA + Enzyme N6-(dihydrolipoyl)lysine <=> CoA + [Dihydrolipoyllysine-residue succinyltransferase] S-succinyldihydrolipoyllysine (R02570, EC 2.3.1.61). Catalysed by 2-oxoglutarate dehydrogenase E2 component (dihydrolipoamide succinyltransferase): CPS0D_0247, sucB.
* (R)-Lipoate => Lipoyl-AMP. ATP + (R)-Lipoate <=> Diphosphate + Lipoyl-AMP (R07770, EC 6.3.1.20). Catalysed by lipoate---protein ligase: CPS0D_0136, CPS0D_0393.
* Octanoic acid => [Lipoyl-carrier protein E2]-N6-octanoyl-L-lysine. ATP + Octanoic acid + Lipoyl-carrier protein E2 <=> [Lipoyl-carrier protein E2]-N6-octanoyl-L-lysine + AMP + Diphosphate (R12429, EC 6.3.1.20). Catalysed by lipoate---protein ligase: CPS0D_0136, CPS0D_0393.
* (R)-Lipoate => Lipoylprotein. ATP + (R)-Lipoate + Glycine cleavage system H <=> Lipoylprotein + AMP + Diphosphate (R12433, EC 6.3.1.20). Catalysed by lipoate---protein ligase: CPS0D_0136, CPS0D_0393.
* Dihydrolipoate => Dihydrolipoyl-AMP. ATP + Dihydrolipoate <=> Dihydrolipoyl-AMP + Diphosphate (R12434). Catalysed by lipoate---protein ligase: CPS0D_0136, CPS0D_0393.
* (R)-Lipoate => Enzyme N6-(lipoyl)lysine. ATP + (R)-Lipoate + Lipoyl-carrier protein E2 <=> Enzyme N6-(lipoyl)lysine + AMP + Diphosphate (R12449, EC 6.3.1.20). Catalysed by lipoate---protein ligase: CPS0D_0136, CPS0D_0393.

[Other genes on the map]
* CPS0D_0396: glycine cleavage system protein H [K02437]

[Modules complete in this genome]
* Pyruvate oxidation, pyruvate => acetyl-CoA (M00307)
